One subsystem of Path2Models BMID000000141415, a genome-scale metabolic model of Vibrio harveyi (strain ATCC BAA-1116 / BB120): 1 reaction and 5 genes.
The model assigns no subsystems; reactions are grouped by the KEGG pathway of their KEGG reaction, so a group may be only a fragment of its pathway. Arrows are two-way because the pipeline did not curate directions.

reaction | equation | compartment | EC | gene rule | PMID
Acetyl-CoA:carbon-dioxide ligase (ADP-forming) | H(+) + malonyl-CoA(5-) + ADP + phosphate <-> acetyl-CoA(4-) + ATP + bicarbonate | intracellular | 6.4.1.2 | VIBHAR_00171 or VIBHAR_00172 or VIBHAR_03100 or VIBHAR_03221 or VIBHAR_06018 | -

Genes: VIBHAR_00171, VIBHAR_00172, VIBHAR_03100, VIBHAR_03221, VIBHAR_06018

Subsystem: Aflatoxin biosynthesis